Pathway: Microbial metabolism in diverse environments - Marinobacter sp. Arc7-DN-1 (part 1 of 2)
KEGG pathway mara01120
Organism: Marinobacter sp. Arc7-DN-1 (Prokaryotes > Bacteria > other Gammaproteobacteria > Marinobacter)
The steps and any description are KEGG's general ones. This genome's genes are matched to them by orthology.
Class: Pathway map

Pentose phosphate pathway (Pentose phosphate cycle) (module M00004, complete in this genome):
(1) beta-D-Glucose 6-phosphate <=> D-Glucono-1,5-lactone 6-phosphate. beta-D-Glucose 6-phosphate + NADP+ <=> D-Glucono-1,5-lactone 6-phosphate + NADPH + H+ (R02736, EC 1.1.1.363, 1.1.1.49). Catalysed by glucose-6-phosphate 1-dehydrogenase: zwf (D0851_02215), zwf (D0851_04065). Alternatively: beta-D-Glucose 6-phosphate + NAD+ <=> D-Glucono-1,5-lactone 6-phosphate + NADH + H+ (R10907, EC 1.1.1.363). Catalysed by glucose-6-phosphate 1-dehydrogenase: zwf.
(2) D-Glucono-1,5-lactone 6-phosphate <=> 6-Phospho-D-gluconate. D-Glucono-1,5-lactone 6-phosphate + H2O <=> 6-Phospho-D-gluconate (R02035, EC 3.1.1.31). Catalysed by 6-phosphogluconolactonase: pgl (D0851_04060).
(3) 6-Phospho-D-gluconate <=> D-Ribulose 5-phosphate. 6-Phospho-D-gluconate + NADP+ <=> D-Ribulose 5-phosphate + CO2 + NADPH + H+ (R01528, EC 1.1.1.44). Catalysed by 6-phosphogluconate dehydrogenase: gnd (D0851_02220). Alternatively: 6-Phospho-D-gluconate + NAD+ <=> D-Ribulose 5-phosphate + CO2 + NADH + H+ (R10221, EC 1.1.1.343). Catalysed by 6-phosphogluconate dehydrogenase: gnd.
(4) D-Ribulose 5-phosphate <=> D-Xylulose 5-phosphate (R01529, EC 5.1.3.1). Catalysed by ribulose-phosphate 3-epimerase: D0851_10440.
(5) From the product of step 3: D-Ribulose 5-phosphate <=> D-Ribose 5-phosphate. D-Ribose 5-phosphate <=> D-Ribulose 5-phosphate (R01056, EC 5.3.1.6). Catalysed by ribose 5-phosphate isomerase A: rpiA (D0851_10085).
(6) D-Ribose 5-phosphate + D-Xylulose 5-phosphate <=> Sedoheptulose 7-phosphate + D-Glyceraldehyde 3-phosphate. Sedoheptulose 7-phosphate + D-Glyceraldehyde 3-phosphate <=> D-Ribose 5-phosphate + D-Xylulose 5-phosphate (R01641, EC 2.2.1.1). Catalysed by transketolase: tkt (D0851_07915).
(7) Sedoheptulose 7-phosphate + D-Glyceraldehyde 3-phosphate <=> D-Erythrose 4-phosphate + D-Fructose 6-phosphate (R08575, EC 2.2.1.2). Catalysed by transaldolase: tal (D0851_04460).
(8) D-Erythrose 4-phosphate + D-Xylulose 5-phosphate <=> D-Fructose 6-phosphate + D-Glyceraldehyde 3-phosphate. D-Fructose 6-phosphate + D-Glyceraldehyde 3-phosphate <=> D-Erythrose 4-phosphate + D-Xylulose 5-phosphate (R01067, EC 2.2.1.1). Catalysed by transketolase: tkt.
(9) D-Fructose 6-phosphate <=> alpha-D-Glucose 6-phosphate. alpha-D-Glucose 6-phosphate <=> D-Fructose 6-phosphate (R13199, EC 5.3.1.9). Catalysed by glucose-6-phosphate isomerase: D0851_15345.
(10) alpha-D-Glucose 6-phosphate <=> beta-D-Glucose 6-phosphate (R02739, EC 5.1.3.15, 5.3.1.9). Catalysed by glucose-6-phosphate 1-epimerase: D0851_02930; glucose-6-phosphate isomerase: D0851_15345.

Methylcitrate cycle (module M00982, complete in this genome):
(1) Oxaloacetate + Propanoyl-CoA <=> 2-Methylcitrate. 2-Methylcitrate + CoA <=> Propanoyl-CoA + Oxaloacetate + H2O (R00931, EC 2.3.3.5). Catalysed by 2-methylcitrate synthase: D0851_03265.
(2) 2-Methylcitrate <=> 2-Methyl-trans-aconitate. 2-Methylcitrate <=> 2-Methyl-trans-aconitate + H2O (R11263, EC 4.2.1.117). Catalysed by 2-methylcitrate dehydratase (2-methyl-trans-aconitate forming): acnD (D0851_03260).
(3) 2-Methyl-trans-aconitate <=> (Z)-But-2-ene-1,2,3-tricarboxylate (R11264, EC 5.3.3.-). Catalysed by 2-methylaconitate isomerase: prpF (D0851_03255).
Alternative to steps 2-3: 2-Methylcitrate <=> (Z)-But-2-ene-1,2,3-tricarboxylate. 2-Methylcitrate <=> (Z)-But-2-ene-1,2,3-tricarboxylate + H2O (R04424, EC 4.2.1.79). Catalysed by 2-methylcitrate dehydratase: prpD (D0851_03220).
(4) (Z)-But-2-ene-1,2,3-tricarboxylate <=> (2S,3R)-3-Hydroxybutane-1,2,3-tricarboxylate. (2S,3R)-3-Hydroxybutane-1,2,3-tricarboxylate <=> (Z)-But-2-ene-1,2,3-tricarboxylate + H2O (R04425, EC 4.2.1.99). Catalysed by aconitate hydratase 2 / 2-methylisocitrate dehydratase: D0851_04205; aconitate hydratase A / 2-methylisocitrate dehydratase: acnA (D0851_11170).
(5) (2S,3R)-3-Hydroxybutane-1,2,3-tricarboxylate <=> Succinate. (2S,3R)-3-Hydroxybutane-1,2,3-tricarboxylate <=> Pyruvate + Succinate (R00409, EC 4.1.3.30). Catalysed by isocitrate/methylisocitrate lyase: D0851_10215; methylisocitrate lyase: D0851_03270.
(6) Succinate <=> Fumarate. Quinone + Succinate <=> Hydroquinone + Fumarate (R02164, EC 1.3.5.1). Catalysed by succinate dehydrogenase flavoprotein subunit: D0851_00950; succinate dehydrogenase iron-sulfur subunit: D0851_00955, D0851_08280; succinate dehydrogenase cytochrome b subunit: sdhC (D0851_00940); succinate dehydrogenase membrane anchor subunit: sdhD (D0851_00945).
(7) Fumarate <=> (S)-Malate. (S)-Malate <=> Fumarate + H2O (R01082, EC 4.2.1.2). Catalysed by fumarate hydratase, class I: D0851_19115; fumarate hydratase, class II: D0851_09740.
(8) (S)-Malate <=> Oxaloacetate. (S)-Malate + Quinone <=> Oxaloacetate + Hydroquinone (R00361, EC 1.1.5.4). Catalysed by malate dehydrogenase (quinone): D0851_01495, mqo (D0851_09700).

Ectoine biosynthesis, aspartate => ectoine (module M00033, complete in this genome):
(1) L-Aspartate <=> 4-Phospho-L-aspartate. ATP + L-Aspartate <=> ADP + 4-Phospho-L-aspartate (R00480, EC 2.7.2.4). Catalysed by aspartate kinase: D0851_11650, D0851_20025.
(2) 4-Phospho-L-aspartate <=> L-Aspartate 4-semialdehyde. L-Aspartate 4-semialdehyde + Orthophosphate + NADP+ <=> 4-Phospho-L-aspartate + NADPH + H+ (R02291, EC 1.2.1.11). Catalysed by aspartate-semialdehyde dehydrogenase: asd (D0851_02660).
(3) L-Aspartate 4-semialdehyde <=> L-2,4-Diaminobutanoate. L-Glutamate + L-Aspartate 4-semialdehyde <=> 2-Oxoglutarate + L-2,4-Diaminobutanoate (R06977, EC 2.6.1.76). Catalysed by diaminobutyrate-2-oxoglutarate transaminase: ectB (D0851_11655).
(4) L-2,4-Diaminobutanoate <=> N(gamma)-Acetyldiaminobutyrate. L-2,4-Diaminobutanoate + Acetyl-CoA <=> N(gamma)-Acetyldiaminobutyrate + CoA (R06978, EC 2.3.1.178). Catalysed by L-2,4-diaminobutyric acid acetyltransferase: ectA (D0851_11660).
(5) N(gamma)-Acetyldiaminobutyrate <=> Ectoine. N(gamma)-Acetyldiaminobutyrate <=> H2O + Ectoine (R06979, EC 4.2.1.108). Catalysed by L-ectoine synthase: D0851_12170.

Denitrification, nitrate => nitrogen (module M00529, complete in this genome):
(1) Nitrate <=> Nitrite. Nitrite + Acceptor + H2O <=> Nitrate + Reduced acceptor (R00798, EC 1.7.99.-). Catalysed by nitrate reductase / nitrite oxidoreductase, alpha subunit: D0851_08150; nitrate reductase / nitrite oxidoreductase, beta subunit: narH (D0851_08145); assimilatory nitrate reductase catalytic subunit: D0851_11525; nitrate reductase gamma subunit: narI (D0851_08135).
(2) Nitrite <=> Nitric oxide. Nitric oxide + H2O + Ferricytochrome c <=> Nitrite + Ferrocytochrome c + H+ (R00783, EC 1.7.2.1). Catalysed by nitrite reductase (NO-forming) / hydroxylamine reductase: D0851_08695. Alternatively: Nitric oxide + H2O + Oxidized azurin <=> Nitrite + Reduced azurin + H+ (R00785, EC 1.7.2.1). Catalysed by nitrite reductase (NO-forming) / hydroxylamine reductase: D0851_08695.
(3) Nitric oxide <=> Nitrous oxide. 2 Nitric oxide + 2 Ferrocytochrome c + 2 H+ <=> Nitrous oxide + 2 Ferricytochrome c + H2O (R00294, EC 1.7.2.5). Catalysed by nitric oxide reductase subunit C: D0851_08250, D0851_08640; nitric oxide reductase subunit B: D0851_08245, D0851_08645.
(4) Nitrous oxide <=> Nitrogen. Nitrogen + 2 Ferricytochrome c + H2O <=> Nitrous oxide + 2 Ferrocytochrome c + 2 H+ (R02804, EC 1.7.2.4). Catalysed by nitrous-oxide reductase: D0851_08105.

Entner-Doudoroff pathway, glucose-6P => glyceraldehyde-3P + pyruvate (module M00008, complete in this genome):
(1) beta-D-Glucose 6-phosphate <=> D-Glucono-1,5-lactone 6-phosphate. Reaction R02736 (zwf), as in step 1 of module M00004.
(2) D-Glucono-1,5-lactone 6-phosphate <=> 6-Phospho-D-gluconate. Reaction R02035 (pgl), as in step 2 of module M00004.
(3) 6-Phospho-D-gluconate <=> 2-Dehydro-3-deoxy-6-phospho-D-gluconate. 6-Phospho-D-gluconate <=> 2-Dehydro-3-deoxy-6-phospho-D-gluconate + H2O (R02036, EC 4.2.1.12). Catalysed by phosphogluconate dehydratase: D0851_04040.
(4) 2-Dehydro-3-deoxy-6-phospho-D-gluconate <=> D-Glyceraldehyde 3-phosphate + Pyruvate (R05605, EC 4.1.2.14). Catalysed by 2-dehydro-3-deoxyphosphogluconate aldolase / (4S)-4-hydroxy-2-oxoglutarate aldolase: D0851_04055.

Assimilatory sulfate reduction, sulfate => H2S (module M00176, complete in this genome):
(1) Sulfate <=> Adenylyl sulfate. ATP + Sulfate <=> Diphosphate + Adenylyl sulfate (R00529, EC 2.7.7.4). Catalysed by sulfate adenylyltransferase subunit 1: cysN (D0851_05335), cysN (D0851_05900); sulfate adenylyltransferase subunit 2: cysD (D0851_05340), cysD (D0851_05895).
(2) Adenylyl sulfate <=> 3'-Phosphoadenylyl sulfate. ATP + Adenylyl sulfate <=> ADP + 3'-Phosphoadenylyl sulfate (R00509, EC 2.7.1.25). Catalysed by adenylylsulfate kinase: cysC (D0851_05330).
(3) 3'-Phosphoadenylyl sulfate <=> Sulfite. Thioredoxin + 3'-Phosphoadenylyl sulfate <=> Thioredoxin disulfide + Sulfite + Adenosine 3',5'-bisphosphate (R02021, EC 1.8.4.8). Catalysed by phosphoadenosine phosphosulfate reductase: D0851_02760.
(4) Sulfite <=> Hydrogen sulfide. Hydrogen sulfide + 3 NADP+ + 3 H2O <=> Sulfite + 3 NADPH + 3 H+ (R00858, EC 1.8.1.2). Catalysed by sulfite reductase (NADPH) flavoprotein alpha-component: D0851_01520; sulfite reductase (NADPH) hemoprotein beta-component: D0851_02485.

Dissimilatory nitrate reduction, nitrate => ammonia (module M00530, complete in this genome):
(1) Nitrate <=> Nitrite. Reaction R00798 (D0851_08150, narH, D0851_11525, narI), as in step 1 of module M00529. Alternatively: Nitrate + Hydroquinone <=> Nitrite + Quinone + H2O (R09497, EC 1.7.5.1). Catalysed by nitrate reductase / nitrite oxidoreductase, alpha subunit: D0851_08150; nitrate reductase / nitrite oxidoreductase, beta subunit: narH; nitrate reductase gamma subunit: narI.
(2) Nitrite <=> Ammonia. Ammonia + 3 NAD+ + 2 H2O <=> Nitrite + 3 NADH + 3 H+ (R00787, EC 1.7.1.15, 1.7.1.4). Catalysed by nitrite reductase (NADH) large subunit: D0851_11555; nitrite reductase (NADH) small subunit: nirD (D0851_11560); nitrite reductase [NAD(P)H] large subunit: D0851_11550.

Phosphate acetyltransferase-acetate kinase pathway, acetyl-CoA => acetate (module M00579, complete in this genome):
(1) Acetyl-CoA <=> Acetyl phosphate. Acetyl-CoA + Orthophosphate <=> CoA + Acetyl phosphate (R00230, EC 2.3.1.8). Catalysed by phosphate acetyltransferase: D0851_00835.
(2) Acetyl phosphate <=> Acetate. ATP + Acetate <=> ADP + Acetyl phosphate (R00315, EC 2.7.2.1). Catalysed by acetate kinase: D0851_00840.

Reductive pentose phosphate cycle (Calvin cycle) (module M00165, partly present):
(1) CO2 + D-Ribulose 1,5-bisphosphate <=> 3-Phospho-D-glycerate. Reaction R00024. No gene is listed for this step.
(2) 3-Phospho-D-glycerate <=> 3-Phospho-D-glyceroyl phosphate. ATP + 3-Phospho-D-glycerate <=> ADP + 3-Phospho-D-glyceroyl phosphate (R01512, EC 2.7.2.3). Catalysed by phosphoglycerate kinase: D0851_07905.
(3) 3-Phospho-D-glyceroyl phosphate <=> D-Glyceraldehyde 3-phosphate. D-Glyceraldehyde 3-phosphate + Orthophosphate + NAD+ <=> 3-Phospho-D-glyceroyl phosphate + NADH + H+ (R01061, EC 1.2.1.12, 1.2.1.59). Catalysed by glyceraldehyde 3-phosphate dehydrogenase (phosphorylating): gap (D0851_04045), D0851_04525; glyceraldehyde-3-phosphate dehydrogenase (NAD(P)+) (phosphorylating): D0851_08505. Alternatively: D-Glyceraldehyde 3-phosphate + Orthophosphate + NADP+ <=> 3-Phospho-D-glyceroyl phosphate + NADPH + H+ (R01063, EC 1.2.1.59). Catalysed by glyceraldehyde-3-phosphate dehydrogenase (NAD(P)+) (phosphorylating): D0851_08505.
(4) D-Glyceraldehyde 3-phosphate <=> Glycerone phosphate (R01015, EC 5.3.1.1). Catalysed by triosephosphate isomerase (TIM): D0851_03960, D0851_09355.
(5) D-Glyceraldehyde 3-phosphate + Glycerone phosphate <=> D-Fructose 1,6-bisphosphate. D-Fructose 1,6-bisphosphate <=> Glycerone phosphate + D-Glyceraldehyde 3-phosphate (R01068, EC 4.1.2.13). Catalysed by fructose-bisphosphate aldolase, class I: D0851_00435; fructose-bisphosphate aldolase, class II: D0851_07900.
(6) D-Fructose 1,6-bisphosphate <=> D-Fructose 6-phosphate. Reaction R00762. No gene is listed for this step.
(7) D-Fructose 6-phosphate + D-Glyceraldehyde 3-phosphate <=> D-Erythrose 4-phosphate + D-Xylulose 5-phosphate. Reaction R01067 (tkt), as in step 8 of module M00004.
(8) D-Erythrose 4-phosphate + Glycerone phosphate <=> Sedoheptulose 1,7-bisphosphate. Sedoheptulose 1,7-bisphosphate <=> Glycerone phosphate + D-Erythrose 4-phosphate (R01829, EC 4.1.2.13). Catalysed by fructose-bisphosphate aldolase, class I: D0851_00435; fructose-bisphosphate aldolase, class II: D0851_07900.
(9) From the product of step 7: D-Erythrose 4-phosphate + D-Fructose 6-phosphate <=> Sedoheptulose 7-phosphate + D-Glyceraldehyde 3-phosphate. Reaction R08575 (tal), as in step 7 of module M00004.
(10) From the product of step 8: Sedoheptulose 1,7-bisphosphate <=> Sedoheptulose 7-phosphate. Reaction R01845. No gene is listed for this step.
(11) Sedoheptulose 7-phosphate + D-Glyceraldehyde 3-phosphate <=> D-Ribose 5-phosphate + D-Xylulose 5-phosphate. Reaction R01641 (tkt), as in step 6 of module M00004.
(12) D-Ribose 5-phosphate <=> D-Ribulose 5-phosphate. Reaction R01056 (rpiA), as in step 5 of module M00004.
(13) From the product of step 11: D-Xylulose 5-phosphate <=> D-Ribulose 5-phosphate. Reaction R01529 (D0851_10440), as in step 4 of module M00004.
(14) D-Ribulose 5-phosphate <=> D-Ribulose 1,5-bisphosphate. ATP + D-Ribulose 5-phosphate <=> ADP + D-Ribulose 1,5-bisphosphate (R01523, EC 2.7.1.19). Catalysed by phosphoribulokinase: D0851_10560.

Reductive citrate cycle (Arnon-Buchanan cycle) (module M00173, partly present):
(1) Acetyl-CoA <=> Pyruvate. 2 Reduced ferredoxin + Acetyl-CoA + CO2 + 2 H+ <=> 2 Oxidized ferredoxin + Pyruvate + CoA (R01196, EC 1.2.7.1). Catalysed by pyruvate-ferredoxin/flavodoxin oxidoreductase: nifJ (D0851_10950), nifJ (D0851_18405). Alternatively: Pyruvate + CoA + Oxidized flavodoxin <=> Acetyl-CoA + CO2 + Reduced flavodoxin (R10866, EC 1.2.8.1). Catalysed by pyruvate-ferredoxin/flavodoxin oxidoreductase: nifJ.
(2) Pyruvate <=> Phosphoenolpyruvate. ATP + Pyruvate + H2O <=> AMP + Phosphoenolpyruvate + Orthophosphate (R00199, EC 2.7.9.2). Catalysed by pyruvate, water dikinase: D0851_04375.
(3) Phosphoenolpyruvate <=> Oxaloacetate. Orthophosphate + Oxaloacetate <=> H2O + Phosphoenolpyruvate + CO2 (R00345, EC 4.1.1.31). Catalysed by phosphoenolpyruvate carboxylase: D0851_17740.
Alternative to steps 2-3: Pyruvate <=> Oxaloacetate. ATP + Pyruvate + HCO3- <=> ADP + Orthophosphate + Oxaloacetate (R00344, EC 6.4.1.1). Catalysed by pyruvate carboxylase subunit A: D0851_13690; pyruvate carboxylase subunit B: oadA (D0851_13695).
(4) Oxaloacetate <=> (S)-Malate. Reaction R00342. No gene is listed for this step.
(5) (S)-Malate <=> Fumarate. Reaction R01082 (D0851_19115, D0851_09740), as in step 7 of module M00982.
(6) Fumarate <=> Succinate. Reaction R02164 (D0851_00950, D0851_00955, D0851_08280, sdhC, sdhD), as in step 6 of module M00982.
(7) Succinate <=> Succinyl-CoA. ATP + Succinate + CoA <=> ADP + Orthophosphate + Succinyl-CoA (R00405, EC 6.2.1.5). Catalysed by succinyl-CoA synthetase alpha subunit: D0851_00980; succinyl-CoA synthetase beta subunit: D0851_00975.
(8) Succinyl-CoA <=> 2-Oxoglutarate. Reaction R01197. No gene is listed for this step.
(9) 2-Oxoglutarate <=> Isocitrate. Isocitrate + NADP+ <=> 2-Oxoglutarate + CO2 + NADPH + H+ (R00267, EC 1.1.1.42). Catalysed by isocitrate dehydrogenase: D0851_12115.
(10) Isocitrate <=> cis-Aconitate. Isocitrate <=> cis-Aconitate + H2O (R01900, EC 4.2.1.3). Catalysed by aconitate hydratase 2 / 2-methylisocitrate dehydratase: D0851_04205; aconitate hydratase A / 2-methylisocitrate dehydratase: acnA.
(11) cis-Aconitate <=> Citrate. Citrate <=> cis-Aconitate + H2O (R01325, EC 4.2.1.3). Catalysed by aconitate hydratase 2 / 2-methylisocitrate dehydratase: D0851_04205; aconitate hydratase A / 2-methylisocitrate dehydratase: acnA.
(12) Citrate <=> (3S)-Citryl-CoA. Reaction R01322. No gene is listed for this step.
(13) (3S)-Citryl-CoA <=> Oxaloacetate + Acetyl-CoA. Reaction R00354. No gene is listed for this step.

Phenylacetate degradation, phenylaxetate => acetyl-CoA/succinyl-CoA (module M00878, partly present):
(1) Phenylacetic acid <=> Phenylacetyl-CoA. ATP + Phenylacetic acid + CoA <=> AMP + Diphosphate + Phenylacetyl-CoA (R02539, EC 6.2.1.30). Catalysed by phenylacetate-CoA ligase: paaF (D0851_06875).
(2) Phenylacetyl-CoA <=> 2-(1,2-Epoxy-1,2-dihydrophenyl)acetyl-CoA. Phenylacetyl-CoA + Oxygen + NADPH + H+ <=> 2-(1,2-Epoxy-1,2-dihydrophenyl)acetyl-CoA + H2O + NADP+ (R09838, EC 1.14.13.149). Catalysed by ring-1,2-phenylacetyl-CoA epoxidase subunit PaaA: D0851_06880; ring-1,2-phenylacetyl-CoA epoxidase subunit PaaB: D0851_06885; ring-1,2-phenylacetyl-CoA epoxidase subunit PaaC: paaI (D0851_06890); ring-1,2-phenylacetyl-CoA epoxidase subunit PaaD: paaJ (D0851_06895); ring-1,2-phenylacetyl-CoA epoxidase subunit PaaE: paaK (D0851_06900).
(3) 2-(1,2-Epoxy-1,2-dihydrophenyl)acetyl-CoA <=> 2-Oxepin-2(3H)-ylideneacetyl-CoA (R09837, EC 5.3.3.18). Catalysed by 2-(1,2-epoxy-1,2-dihydrophenyl)acetyl-CoA isomerase: D0851_06855, D0851_14280.
(4) 2-Oxepin-2(3H)-ylideneacetyl-CoA <=> 3-Oxo-5,6-dehydrosuberyl-CoA semialdehyde. 2-Oxepin-2(3H)-ylideneacetyl-CoA + H2O <=> 3-Oxo-5,6-dehydrosuberyl-CoA semialdehyde (R09836, EC 3.3.2.12). Catalysed by oxepin-CoA hydrolase / 3-oxo-5,6-dehydrosuberyl-CoA semialdehyde dehydrogenase: paaZ (D0851_06905).
(5) 3-Oxo-5,6-dehydrosuberyl-CoA semialdehyde <=> 3-Oxo-5,6-dehydrosuberyl-CoA. 3-Oxo-5,6-dehydrosuberyl-CoA semialdehyde + NADP+ + H2O <=> 3-Oxo-5,6-dehydrosuberyl-CoA + NADPH + H+ (R09820, EC 1.2.1.91). Catalysed by oxepin-CoA hydrolase / 3-oxo-5,6-dehydrosuberyl-CoA semialdehyde dehydrogenase: paaZ.
(6) 3-Oxo-5,6-dehydrosuberyl-CoA <=> 5-Carboxy-2-pentenoyl-CoA. 3-Oxo-5,6-dehydrosuberyl-CoA + CoA <=> 5-Carboxy-2-pentenoyl-CoA + Acetyl-CoA (R09839, EC 2.3.1.223). Catalysed by 2-(1,2-epoxy-1,2-dihydrophenyl)acetyl-CoA isomerase: D0851_06855, D0851_14280.
(7) 5-Carboxy-2-pentenoyl-CoA <=> (3S)-3-Hydroxyadipyl-CoA. 5-Carboxy-2-pentenoyl-CoA + H2O <=> (3S)-3-Hydroxyadipyl-CoA (R06942, EC 4.2.1.17). Catalysed by 3-hydroxyacyl-CoA dehydrogenase / enoyl-CoA hydratase / 3-hydroxybutyryl-CoA epimerase: D0851_19560; 3-hydroxyacyl-CoA dehydrogenase / enoyl-CoA hydratase / 3-hydroxybutyryl-CoA epimerase / enoyl-CoA isomerase: fadB (D0851_00905).
(8) (3S)-3-Hydroxyadipyl-CoA <=> 3-Oxoadipyl-CoA. (3S)-3-Hydroxyadipyl-CoA + NAD+ <=> 3-Oxoadipyl-CoA + NADH + H+ (R06941, EC 1.1.1.157, 1.1.1.35). Catalysed by 3-hydroxybutyryl-CoA dehydrogenase: paaC (D0851_06860); 3-hydroxyacyl-CoA dehydrogenase / enoyl-CoA hydratase / 3-hydroxybutyryl-CoA epimerase: D0851_19560; 3-hydroxyacyl-CoA dehydrogenase / enoyl-CoA hydratase / 3-hydroxybutyryl-CoA epimerase / enoyl-CoA isomerase: fadB.
(9) 3-Oxoadipyl-CoA <=> Succinyl-CoA. Succinyl-CoA + Acetyl-CoA <=> CoA + 3-Oxoadipyl-CoA (R00829, EC 2.3.1.16, 2.3.1.174). Catalysed by acetyl-CoA acyltransferase: fadA (D0851_00910); 3-oxoadipyl-CoA thiolase: pcaF (D0851_06870).

Lysine degradation, bacteria, L-lysine => glutarate => succinate/acetyl-CoA (module M00957, partly present):
(1) L-Lysine <=> 5-Aminopentanamide. Reaction R00449. No gene is listed for this step.
(2) 5-Aminopentanamide <=> 5-Aminopentanoate. Reaction R02273. No gene is listed for this step.
(3) 5-Aminopentanoate <=> 5-Oxopentanoate. 5-Aminopentanoate + 2-Oxoglutarate <=> 5-Oxopentanoate + L-Glutamate (R02274, EC 2.6.1.48). Catalysed by 4-aminobutyrate aminotransferase / (S)-3-amino-2-methylpropionate transaminase / 5-aminovalerate transaminase: gabT (D0851_12480).
(4) 5-Oxopentanoate <=> Glutarate. 5-Oxopentanoate + NAD+ + H2O <=> Glutarate + NADH + H+ (R02401, EC 1.2.1.20). Catalysed by succinate-semialdehyde dehydrogenase / glutarate-semialdehyde dehydrogenase: D0851_01320, D0851_08795, D0851_11050.
(5) Glutarate + 2-Oxoglutarate <=> (S)-2-Hydroxyglutarate + Succinate. Reaction R12216. No gene is listed for this step.
(6) (S)-2-Hydroxyglutarate <=> 2-Oxoglutarate. Reaction R12217. No gene is listed for this step.
(7) From the product of step 4: Glutarate <=> Glutaryl-CoA. Glutarate + Succinyl-CoA <=> Glutaryl-CoA + Succinate (R13035, EC 2.8.3.-). Catalysed by glutaryl-CoA transferase: D0851_01325.
(8) Glutaryl-CoA <=> Crotonoyl-CoA. Glutaryl-CoA + Electron-transferring flavoprotein <=> Crotonoyl-CoA + Reduced electron-transferring flavoprotein + CO2 (R02488, EC 1.3.8.6). Catalysed by glutaryl-CoA dehydrogenase: D0851_13700.
(9) Crotonoyl-CoA <=> (S)-3-Hydroxybutanoyl-CoA. (S)-3-Hydroxybutanoyl-CoA <=> Crotonoyl-CoA + H2O (R03026, EC 4.2.1.17). Catalysed by 3-hydroxyacyl-CoA dehydrogenase / enoyl-CoA hydratase / 3-hydroxybutyryl-CoA epimerase: D0851_19560; 3-hydroxyacyl-CoA dehydrogenase / enoyl-CoA hydratase / 3-hydroxybutyryl-CoA epimerase / enoyl-CoA isomerase: fadB.
(10) (S)-3-Hydroxybutanoyl-CoA <=> Acetoacetyl-CoA. (S)-3-Hydroxybutanoyl-CoA + NAD+ <=> Acetoacetyl-CoA + NADH + H+ (R01975, EC 1.1.1.35). Catalysed by 3-hydroxyacyl-CoA dehydrogenase / enoyl-CoA hydratase / 3-hydroxybutyryl-CoA epimerase: D0851_19560; 3-hydroxyacyl-CoA dehydrogenase / enoyl-CoA hydratase / 3-hydroxybutyryl-CoA epimerase / enoyl-CoA isomerase: fadB; 3-hydroxyacyl-CoA dehydrogenase: D0851_13710.
(11) Acetoacetyl-CoA <=> Acetyl-CoA. 2 Acetyl-CoA <=> CoA + Acetoacetyl-CoA (R00238, EC 2.3.1.16, 2.3.1.9). Catalysed by acetyl-CoA C-acetyltransferase: D0851_01605, D0851_05025, D0851_05705, D0851_08980, D0851_18510, D0851_19565; acetyl-CoA acyltransferase: fadA.

Dimethylsulfoniopropionate (DMSP) degradation, cleavage pathway, DMSP => acetyl-CoA (module M00991, partly present):
(1) S,S-Dimethyl-beta-propiothetin <=> Dimethyl sulfide + 3-Hydroxypropanoate. Reaction R13452. No gene is listed for this step.
(2) 3-Hydroxypropanoate <=> 3-Oxopropanoate (R13457). Catalysed by 3-hydroxypropionate dehydrogenase: D0851_06700.
(3) 3-Oxopropanoate <=> Acetyl-CoA. 3-Oxopropanoate + CoA + NAD+ <=> Acetyl-CoA + CO2 + NADH + H+ (R00705, EC 1.2.1.18, 1.2.1.27). Catalysed by malonate-semialdehyde dehydrogenase (acetylating) / methylmalonate-semialdehyde dehydrogenase: mmsA (D0851_06695), mmsA (D0851_18165). Alternatively: 3-Oxopropanoate + CoA + NADP+ <=> Acetyl-CoA + CO2 + NADPH + H+ (R00706, EC 1.2.1.18). Catalysed by malonate-semialdehyde dehydrogenase (acetylating) / methylmalonate-semialdehyde dehydrogenase: mmsA.

Dimethylsulfoniopropionate (DMSP) degradation, demethylation pathway, DMSP => methanethiol (module M00990, partly present):
(1) S,S-Dimethyl-beta-propiothetin <=> 3-(Methylthio)propanoate. Reaction R10333. No gene is listed for this step.
(2) 3-(Methylthio)propanoate <=> 3-(Methylthio)propanoyl-CoA. ATP + 3-(Methylthio)propanoate + CoA <=> AMP + Diphosphate + 3-(Methylthio)propanoyl-CoA (R10820, EC 6.2.1.44). Catalysed by 3-(methylthio)propionyl---CoA ligase: D0851_01285, D0851_18675.
(3) 3-(Methylthio)propanoyl-CoA <=> 3-(Methylthio)acryloyl-CoA. 3-(Methylthio)propanoyl-CoA + Acceptor <=> 3-(Methylthio)acryloyl-CoA + Reduced acceptor (R11130, EC 1.3.99.41). Catalysed by 3-(methylsulfanyl)propanoyl-CoA dehydrogenase: D0851_05970, D0851_05975, D0851_12570.
(4) 3-(Methylthio)acryloyl-CoA <=> Methanethiol + Acetaldehyde. Reaction R10936. No gene is listed for this step.

Further reactions:
Acetyl-CoA <=> Malonyl-CoA. ATP + Acetyl-CoA + HCO3- <=> ADP + Orthophosphate + Malonyl-CoA (R00742, EC 6.4.1.2). Catalysed by acetyl-CoA carboxylase, biotin carboxylase subunit: accC (D0851_10130); acetyl-CoA carboxylase carboxyl transferase subunit alpha: accA (D0851_19785); acetyl-CoA carboxylase carboxyl transferase subunit beta: D0851_02630; acetyl-CoA carboxylase biotin carboxyl carrier protein: D0851_10125.
3-Hydroxypropionyl-CoA <=> Propenoyl-CoA. 3-Hydroxypropionyl-CoA <=> Propenoyl-CoA + H2O (R03045, EC 4.2.1.17). Catalysed by 3-hydroxyacyl-CoA dehydrogenase / enoyl-CoA hydratase / 3-hydroxybutyryl-CoA epimerase: D0851_19560; 3-hydroxyacyl-CoA dehydrogenase / enoyl-CoA hydratase / 3-hydroxybutyryl-CoA epimerase / enoyl-CoA isomerase: fadB.
Propenoyl-CoA <=> Propanoyl-CoA. Propanoyl-CoA + NADP+ <=> Propenoyl-CoA + NADPH + H+ (R00919, EC 1.3.1.-). Catalysed by acrylyl-CoA reductase (NADPH): D0851_02495.
Acetoacetyl-CoA <=> (R)-3-Hydroxybutanoyl-CoA. (R)-3-Hydroxybutanoyl-CoA + NADP+ <=> Acetoacetyl-CoA + NADPH + H+ (R01977, EC 1.1.1.36). Catalysed by acetoacetyl-CoA reductase: fabG (D0851_07240).
(R)-3-Hydroxybutanoyl-CoA <=> Crotonoyl-CoA. (R)-3-Hydroxybutanoyl-CoA <=> Crotonoyl-CoA + H2O (R03027, EC 4.2.1.55). Catalysed by 3-hydroxybutyryl-CoA dehydratase: D0851_02820, D0851_17975.
Oxaloacetate + Acetyl-CoA <=> Citrate. Citrate + CoA <=> Acetyl-CoA + H2O + Oxaloacetate (R00351, EC 2.3.3.1, 2.3.3.5). Catalysed by citrate synthase: gltA (D0851_00935); 2-methylcitrate synthase: D0851_03265.
Isocitrate <=> Oxalosuccinate. Isocitrate + NADP+ <=> Oxalosuccinate + NADPH + H+ (R01899, EC 1.1.1.42). Catalysed by isocitrate dehydrogenase: D0851_12115.
Oxalosuccinate <=> 2-Oxoglutarate. Oxalosuccinate <=> 2-Oxoglutarate + CO2 (R00268, EC 1.1.1.42). Catalysed by isocitrate dehydrogenase: D0851_12115.
2-Oxoglutarate <=> L-Glutamate. L-Glutamate + NADP+ + H2O <=> 2-Oxoglutarate + Ammonia + NADPH + H+ (R00248, EC 1.4.1.13). Catalysed by glutamate synthase (NADPH) large chain: D0851_16205; glutamate synthase (NADPH) small chain: D0851_16210.
Glycine <=> L-Serine. 5,10-Methylenetetrahydrofolate + Glycine + H2O <=> Tetrahydrofolate + L-Serine (R00945, EC 2.1.2.1). Catalysed by glycine hydroxymethyltransferase: D0851_16235.
Hydroxypyruvate <=> D-Glycerate. D-Glycerate + NAD+ <=> Hydroxypyruvate + NADH + H+ (R01388, EC 1.1.1.29). Catalysed by glycerate dehydrogenase: D0851_07990.
2-Phospho-D-glycerate <=> Phosphoenolpyruvate. 2-Phospho-D-glycerate <=> Phosphoenolpyruvate + H2O (R00658, EC 4.2.1.11). Catalysed by enolase 1/2/3: D0851_03965, D0851_19805.
Acetate <=> Acetyl-CoA. ATP + Acetate + CoA <=> AMP + Diphosphate + Acetyl-CoA (R00235, EC 6.2.1.1). Catalysed by acetyl-CoA synthetase: acs (D0851_17815), D0851_18230.
Formate + Tetrahydrofolate <=> 10-Formyltetrahydrofolate. Tetrahydrofolate + Formate + ATP <=> ADP + Orthophosphate + 10-Formyltetrahydrofolate (R00943, EC 6.3.4.3). Catalysed by formate--tetrahydrofolate ligase: D0851_07155.
10-Formyltetrahydrofolate <=> 5,10-Methenyltetrahydrofolate. 5,10-Methenyltetrahydrofolate + H2O <=> 10-Formyltetrahydrofolate + H+ (R01655, EC 3.5.4.9). Catalysed by methylenetetrahydrofolate dehydrogenase (NADP+) / methenyltetrahydrofolate cyclohydrolase: folD (D0851_04125).
5,10-Methenyltetrahydrofolate <=> 5,10-Methylenetetrahydrofolate. 5,10-Methylenetetrahydrofolate + NADP+ <=> 5,10-Methenyltetrahydrofolate + NADPH (R01220, EC 1.5.1.5). Catalysed by methylenetetrahydrofolate dehydrogenase (NADP+) / methenyltetrahydrofolate cyclohydrolase: folD.
5,10-Methylenetetrahydrofolate <=> 5-Methyltetrahydrofolate. 5-Methyltetrahydrofolate + NAD+ <=> 5,10-Methylenetetrahydrofolate + NADH + H+ (R07168, EC 1.5.1.54). Catalysed by methylenetetrahydrofolate reductase (NADH): D0851_07160, metF (D0851_07935).
Maleic acid <=> Fumarate (R01087, EC 5.2.1.1). Catalysed by maleate isomerase: D0851_18630.
D-Fructose 6-phosphate <=> D-Fructose 1,6-bisphosphate. ATP + D-Fructose 6-phosphate <=> ADP + D-Fructose 1,6-bisphosphate (R00756, EC 2.7.1.11). Catalysed by 6-phosphofructokinase 2: D0851_00180; ATP-dependent phosphofructokinase / diphosphate-dependent phosphofructokinase: D0851_17135.
Oxaloacetate <=> Phosphoenolpyruvate. ATP + Oxaloacetate <=> ADP + Phosphoenolpyruvate + CO2 (R00341, EC 4.1.1.49). Catalysed by phosphoenolpyruvate carboxykinase (ATP): D0851_13300.
(S)-Malate <=> Pyruvate + CO2. (S)-Malate + NADP+ <=> Pyruvate + CO2 + NADPH + H+ (R00216, EC 1.1.1.40). Catalysed by malate dehydrogenase (oxaloacetate-decarboxylating)(NADP+): D0851_16155.
Nitrite <=> Ammonia. Ammonia + 3 NADP+ + 2 H2O <=> Nitrite + 3 NADPH + 3 H+ (R00789, EC 1.7.1.4). Catalysed by nitrite reductase [NAD(P)H] large subunit: D0851_11550.
Thiosulfate <=> Tetrathionate. 2 Thiosulfate + 2 Ferricytochrome c <=> Tetrathionate + 2 Ferrocytochrome c (R00029, EC 1.8.2.2). Catalysed by thiosulfate dehydrogenase: D0851_07645.
Thiosulfate <=> Sulfate. Thiosulfate + 5 H2O + 8 Ferricytochrome c <=> 2 Sulfate + 8 Ferrocytochrome c + 10 H+ (R10151). Catalysed by sulfane dehydrogenase subunit SoxC: soxC (D0851_07300); S-disulfanyl-L-cysteine oxidoreductase SoxD: D0851_07305.
Hydrogen sulfide <=> Sulfur. Hydrogen sulfide + 2 Ferricytochrome c <=> Sulfur + 2 Ferrocytochrome c + 2 H+ (R09499, EC 1.8.2.3). Catalysed by cytochrome subunit of sulfide dehydrogenase: D0851_14920.
Acetaldehyde <=> Acetate. Acetaldehyde + NAD+ + H2O <=> Acetate + NADH + H+ (R00710, EC 1.2.1.3). Catalysed by aldehyde dehydrogenase (NAD+): D0851_01585, D0851_09905, D0851_13715.
Acetaldehyde <=> Acetate. Acetaldehyde + NADP+ + H2O <=> Acetate + NADPH + H+ (R00711, EC 1.2.1.-). Catalysed by aldehyde dehydrogenase: D0851_09795.
Glycolate <=> Glyoxylate. Glycolate + Oxygen <=> Glyoxylate + Hydrogen peroxide (R00475, EC 1.1.3.15). Catalysed by glycolate dehydrogenase FAD-linked subunit: D0851_09125; glycolate dehydrogenase FAD-binding subunit: glcE (D0851_09120); glycolate dehydrogenase iron-sulfur subunit: D0851_09115.
